Lipopolysaccharide biosynthesis in Nitrosospira multiformis ATCC 25196
Subsystem of KBase model GCF_000196355.1, a genome-scale metabolic model of Nitrosospira multiformis ATCC 25196. It holds 18 reactions and 5 genes.
The model file names no subsystems; reactions are grouped by the subsystem or pathway that their identifiers have in BiGG, VMH, KEGG or MetaCyc, so a group may be only a fragment of its pathway.

1. (R)-3-Hydroxytetradecanoly-[acyl-carrier-protein]:UDP-N-acetyl-glucosamine 3-O-(3-hydroxytetradecanoyl)transferase, EC 2.3.1.129
   UDP-N-acetylglucosamine + H+ + HMA -> UDP-3-O-(beta-hydroxymyristoyl)-N-acetylglucosamine + ACP  (cytosol)
   Genes: NMUL_RS11470

2. UDP-3-O-[(3R)-3-hydroxymyristoyl]-N-acetylglucosamine amidohydrolase, EC 3.5.1.108
   H2O + UDP-3-O-(beta-hydroxymyristoyl)-N-acetylglucosamine -> Acetate + UDP-3-O-(beta-hydroxymyristoyl)-D-glucosamine  (cytosol)

3. (3R)-3-hydroxymyristoyl-[acyl-carrier protein]:UDP-3-O-[(3R)-3-hydroxymyristoyl]-alpha-D-glucosamine N-acetyltransferase, EC 2.3.1.191
   UDP-3-O-(beta-hydroxymyristoyl)-D-glucosamine + HMA -> UDP-2,3-bis(3-hydroxytetradecanoyl)glucosamine + ACP  (cytosol)

4. UDP-2,3-bis(3-hydroxytetradecanoyl)glucosamine:2,3-bis-(3-hydroxytetradecanoyl)-alpha-D-glucosaminyl-1-phosphate 2,3-bis(3-hydroxytetradecanoyl)-glucosaminyltransferase, EC 2.4.1.182
   UDP-2,3-bis(3-hydroxytetradecanoyl)glucosamine + Lipid X -> UDP + Lipid A disaccharide  (cytosol)

5. ATP:2,3,2',3'-tetrakis(3-hydroxytetradecanoyl)-D-glucosaminyl-beta-D-1,6-glucosaminyl-alpha-phosphate 4-O'-phosphotransferase, EC 2.7.1.130
   ATP + Lipid A disaccharide -> ADP + H+ + Lipid IV(A)  (cytosol)

6. CMP-3-deoxy-D-manno-oct-2-ulosonate:lipid IVA 3-deoxy-D-manno-oct-2-ulosonate transferase, EC 2.4.99.12
   CMP-KDO + Lipid IV(A) -> CMP + H+ + KDO-lipid IV(A)  (cytosol)

7. CMP-3-deoxy-D-manno-oct-2-ulosonate:(KDO)-lipid IVA 3-deoxy-D-manno-oct-2-ulosonate transferase, EC 2.4.99.13
   CMP-KDO + KDO-lipid IV(A) -> CMP + H+ + kdo2-lipid iva  (cytosol)

8. Endotoxin Synthesis (lauroyl transferase), EC 2.3.1.-, 2.3.1.241
   kdo2-lipid iva + Dodecanoyl-ACP -> Lauroyl-KDO2-lipid IV(A) + ACP  (cytosol)

9. Endotoxin Synthesis (myristoyl transferase), EC 2.3.1.-
   Lauroyl-KDO2-lipid IV(A) + Myristoyl-ACP -> kdo2-lipid a + ACP  (cytosol)

10. UDP-2,3-bis[(3R)-3-hydroxymyristoyl]-alpha-D-glucosamine 2,3-bis[(3R)-3-hydroxymyristoyl]-beta-D-glucosaminyl 1-phosphate phosphohydrolase, EC 3.6.1.54
   H2O + UDP-2,3-bis(3-hydroxytetradecanoyl)glucosamine -> 2 H+ + UMP + Lipid X  (cytosol)

11. D-glycero-beta-D-manno-heptose-7-phosphate aldose-ketose-isomerase, EC 5.3.1.28
   Sedoheptulose7-phosphate -> D-Glycero-D-manno-heptose7-phosphate  (cytosol)

12. ATP:D-glycero-beta-D-manno-heptose 7-phosphate 1-phosphotransferase, EC 2.7.1.167
   ATP + D-Glycero-D-manno-heptose7-phosphate -> ADP + H+ + D-Glycero-D-manno-heptose1-7-bisphosphate  (cytosol)

13. D-glycero-beta-D-manno-heptose 1,7-bisphosphate 7-phosphohydrolase, EC 3.1.3.82
   H2O + D-Glycero-D-manno-heptose1-7-bisphosphate -> Phosphate + D-Glycero-D-manno-heptose1-phosphate  (cytosol)
   Genes: NMUL_RS09395

14. ATP:D-glycero-beta-D-manno-heptose 1-phosphate adenylyltransferase, EC 2.7.7.70
   ATP + D-Glycero-D-manno-heptose1-phosphate -> PPi + ADP-D-glycero-D-manno-heptose  (cytosol)

15. ADP-D-glycero-D-manno-heptose 6-epimerase, EC 5.1.3.20
   ADP-D-glycero-D-manno-heptose -> ADP-L-glycero-D-manno-heptose  (cytosol)

16. phosphoenolpyruvate:D-arabinose-5-phosphate C-(1-carboxyvinyl)transferase (phosphate-hydrolysing, 2-carboxy-2-oxoethyl-forming), EC 2.5.1.55, 4.1.2.16
   H2O + Phosphoenolpyruvate + D-Arabinose5-phosphate -> Phosphate + 3-Deoxy-D-manno-octulosonate8-phosphate  (cytosol)

17. 3-Deoxy-D-manno-octulosonate-8-phosphate 8-phosphohydrolase, EC 3.1.3.45
   H2O + 3-Deoxy-D-manno-octulosonate8-phosphate -> Phosphate + KDO  (cytosol)
   Genes: NMUL_RS00465 and NMUL_RS02140

18. CTP:3-deoxy-D-manno-octulosonate cytidylyltransferase, EC 2.7.7.38
   CTP + KDO -> PPi + H+ + CMP-KDO  (cytosol)
   Genes: NMUL_RS02255

Genes: NMUL_RS00465, NMUL_RS02140, NMUL_RS09395, NMUL_RS02255, NMUL_RS11470